A KEGG organism pathway
Organism: Streptococcus pyogenes HSC5 (serotype M14) (Prokaryotes > Bacteria > Bacilli > Streptococcus)
Projected from a reference pathway through KEGG orthologs, so not all of it need apply to this organism.
Only part of this genome's gene assignments is listed here.

## Reaction sequence 1
Step 1: D-Fructose 6-phosphate => D-Glucosamine 6-phosphate. L-Glutamine + D-Fructose 6-phosphate <=> L-Glutamate + D-Glucosamine 6-phosphate (R00768, EC 2.6.1.16). Catalysed by glutamine---fructose-6-phosphate transaminase (isomerizing): L897_04870.
Step 2: D-Glucosamine 6-phosphate <=> alpha-D-Glucosamine 1-phosphate. alpha-D-Glucosamine 1-phosphate <=> D-Glucosamine 6-phosphate (R02060, EC 5.4.2.10). Catalysed by phosphoglucosamine mutase: glmM (L897_03975).
Step 3: alpha-D-Glucosamine 1-phosphate => N-Acetyl-alpha-D-glucosamine 1-phosphate. Acetyl-CoA + alpha-D-Glucosamine 1-phosphate <=> CoA + N-Acetyl-alpha-D-glucosamine 1-phosphate (R05332, EC 2.3.1.157). Catalysed by bifunctional UDP-N-acetylglucosamine pyrophosphorylase / glucosamine-1-phosphate N-acetyltransferase: glmU (L897_01940).
Step 4: N-Acetyl-alpha-D-glucosamine 1-phosphate => UDP-N-acetyl-alpha-D-glucosamine. UTP + N-Acetyl-alpha-D-glucosamine 1-phosphate <=> Diphosphate + UDP-N-acetyl-alpha-D-glucosamine (R00416, EC 2.7.7.23). Catalysed by bifunctional UDP-N-acetylglucosamine pyrophosphorylase / glucosamine-1-phosphate N-acetyltransferase: glmU.
Step 5: UDP-N-acetyl-alpha-D-glucosamine => UDP-N-acetyl-3-(1-carboxyvinyl)-D-glucosamine. Phosphoenolpyruvate + UDP-N-acetyl-alpha-D-glucosamine <=> UDP-N-acetyl-3-(1-carboxyvinyl)-D-glucosamine + Orthophosphate (R00660, EC 2.5.1.7). Catalysed by UDP-N-acetylglucosamine 1-carboxyvinyltransferase: L897_05525.
Step 6: UDP-N-acetyl-3-(1-carboxyvinyl)-D-glucosamine => UDP-N-acetylmuramate. UDP-N-acetylmuramate + NAD+ <=> UDP-N-acetyl-3-(1-carboxyvinyl)-D-glucosamine + NADH + H+ (R03191, EC 1.3.1.98). Catalysed by UDP-N-acetylmuramate dehydrogenase: murB (L897_04145). Alternatively: UDP-N-acetylmuramate + NADP+ <=> UDP-N-acetyl-3-(1-carboxyvinyl)-D-glucosamine + NADPH + H+ (R03192, EC 1.3.1.98). Catalysed by UDP-N-acetylmuramate dehydrogenase: murB.

## Further reactions
* alpha-D-Glucose => alpha-D-Glucose 6-phosphate. ATP + alpha-D-Glucose <=> ADP + alpha-D-Glucose 6-phosphate (R01786, EC 2.7.1.2). Catalysed by glucokinase: L897_06275.
* D-Fructose 6-phosphate <=> D-Mannose 6-phosphate. D-Mannose 6-phosphate <=> D-Fructose 6-phosphate (R00772, EC 5.3.1.8). Catalysed by mannose-6-phosphate isomerase: L897_07395.
* D-Glucosamine 6-phosphate => D-Fructose 6-phosphate. D-Glucosamine 6-phosphate + H2O <=> D-Fructose 6-phosphate + Ammonia (R00765, EC 3.5.99.6). Catalysed by glucosamine-6-phosphate deaminase: L897_05680.
* N-Acetyl-D-mannosamine 6-phosphate <=> N-Acetyl-D-glucosamine 6-phosphate. N-Acetyl-D-glucosamine 6-phosphate <=> N-Acetyl-D-mannosamine 6-phosphate (R02087, EC 5.1.3.9). Catalysed by N-acylglucosamine-6-phosphate 2-epimerase: L897_01210.
* N-Acetyl-D-glucosamine 6-phosphate => D-Glucosamine 6-phosphate. N-Acetyl-D-glucosamine 6-phosphate + H2O <=> D-Glucosamine 6-phosphate + Acetate (R02059, EC 3.5.1.25). Catalysed by N-acetylglucosamine-6-phosphate deacetylase: L897_06950.
* alpha-D-Glucose 6-phosphate <=> beta-D-Fructose 6-phosphate (R02740, EC 5.3.1.9). Catalysed by glucose-6-phosphate isomerase: pgi (L897_01095).
* alpha-D-Glucose 6-phosphate <=> D-Fructose 6-phosphate (R13199, EC 5.3.1.9). Catalysed by glucose-6-phosphate isomerase: pgi.
* D-Glucose 1-phosphate => dTDP-glucose. dTTP + D-Glucose 1-phosphate <=> Diphosphate + dTDP-glucose (R02328, EC 2.7.7.24). Catalysed by glucose-1-phosphate thymidylyltransferase: L897_03845.
* D-Mannose => D-Mannose 6-phosphate. Protein N(pi)-phospho-L-histidine + D-Mannose <=> Protein histidine + D-Mannose 6-phosphate (R02630, EC 2.7.1.191). Catalysed by mannose PTS system EIIA component: L897_04035; mannose PTS system EIIAB component: L897_07135; mannose PTS system EIIC component: L897_07140.
* D-Fructose => D-Fructose 6-phosphate. ATP + D-Fructose <=> ADP + D-Fructose 6-phosphate (R00760, EC 2.7.1.4). Catalysed by fructokinase: L897_07400.
* N-Acetyl-D-galactosamine => N-Acetyl-D-galactosamine 6-phosphate. N-Acetyl-D-galactosamine + Protein N(pi)-phospho-L-histidine <=> N-Acetyl-D-galactosamine 6-phosphate + Protein histidine (R08366, EC 2.7.1.-). Catalysed by N-acetylgalactosamine PTS system EIIA component: L897_02815; N-acetylgalactosamine PTS system EIIB component: L897_02805; N-acetylgalactosamine PTS system EIIC component: L897_02800; N-acetylgalactosamine PTS system EIID component: L897_02795.
* D-Galactosamine => D-Galactosamine 6-phosphate. D-Galactosamine + Protein N(pi)-phospho-L-histidine <=> D-Galactosamine 6-phosphate + Protein histidine (R08367, EC 2.7.1.-). Catalysed by N-acetylgalactosamine PTS system EIIA component: L897_02815.

Name of this pathway: Amino sugar and nucleotide sugar metabolism - Streptococcus pyogenes HSC5 (serotype M14)
KEGG pathway spyh00520
Class: Metabolism > Glycan biosynthesis and metabolism

## Modules complete in this genome
* UDP-Glc biosynthesis, Glc => UDP-Glc (M00549)
* UDP-GlcNAc biosynthesis, prokaryotes, Fru-6P => UDP-GlcNAc (M00909)
* UDP-MurNAc biosynthesis, Fru-6P => UDP-MurNAc (M00995)
